One subsystem of 1316408.3 (emmamglass/Bacterial_Pathogens_GENRE_Database), a genome-scale metabolic model of Streptococcus sp. HSISM1: 11 reactions and 18 genes.
The model file names no subsystems; reactions are grouped by the subsystem or pathway that their identifiers have in BiGG, VMH, KEGG or MetaCyc, so a group may be only a fragment of its pathway.
Identifiers like asj:AsACE_CH01833 are KEGG genes, often of other species, which seem to stand in for this genome's matching genes.

reaction | equation | compartment | EC | gene rule | PMID
[Poly-N-Acetyl-D-Glucosaminyl-(1->4)-(N-Acetyl-D-Muramoylpentapeptide)]-Diphosphoundecaprenol:[N-Acetyl-D-Glucosaminyl-(1->4)-N-Acetyl-D-Muramoylpentapeptide]-Diphosphoundecaprenol Polysaccharidetransferase | Bactoprenyl diphosphate => Undecaprenyl-diphospho-N-acetylmuramoyl--N-acetylglucosamine-L-ala-D-glu-meso-2-6-diaminopimeloyl-D-ala-D-ala | cytosol | 2.4.1.129 | asj:AsACE_CH01833 or cpy:Cphy_1337 or nde:NIDE3591 or dps:DP2417 or chm:B842_00140 or cwo:Cwoe_0016 | -
Udp-N-Acetyl-D-Glucosamine:Undecaprenyl-Diphospho-N-Acetylmuramoyl-L-Alanyl-Gamma-D-Glutamyl-Meso-2,6-Diaminopimeloyl-D-Alanyl-D-Alanine 4-Beta-N-Acetylglucosaminlytransferase | Undecaprenyl-diphospho-N-acetylmuramoyl-L-alanyl-D-glutamyl-meso-2-6-diaminopimeloyl-D-alanyl-D-alanine + UDP-N-acetylglucosamine <=> Undecaprenyl-diphospho-N-acetylmuramoyl--N-acetylglucosamine-L-ala-D-glu-meso-2-6-diaminopimeloyl-D-ala-D-ala + UDP | cytosol | 2.4.1.227 | scf:Spaf_0584 | -
ATP:undecaprenol phosphotransferase | Undecaprenol + ATP => ADP + H+ + Undecaprenylphosphate | cytosol | 2.7.1.66 | scp:HMPREF0833_10928 | -
Udpmurac(Oyl-L-Ala-D-Gamma-Glu-L-Lys-D-Ala-D-Ala):Undecaprenyl-Phosphate Phospho-N-Acetylmuramoyl-Pentapeptide-Transferase | UDPMurAc(oyl-L-Ala-D-gamma-Glu-L-Lys-D-Ala-D-Ala) + Undecaprenylphosphate <=> MurAc(oyl-L-Ala-D-gamma-Glu-L-Lys-D-Ala-D-Ala)-diphospho- undecaprenol + UMP | cytosol | 2.7.8.13 | scp:HMPREF0833_11991 | -
Udp-N-Acetylmuramoyl-L-Alanyl-Gamma-D-Glutamyl-Meso-2,6-Diaminopimeloyl-D-Alanyl-D-Alanine:Undecaprenyl-Phosphate Phospho-N-Acetylmuramoyl-Pentapeptide-Transferase | Undecaprenylphosphate + UDP-N-acetylmuramoyl-L-alanyl-D-glutamyl-6-carboxy-L-lysyl-D-alanyl- D-alanine <=> UMP + Undecaprenyl-diphospho-N-acetylmuramoyl-L-alanyl-D-glutamyl-meso-2-6-diaminopimeloyl-D-alanyl-D-alanine | cytosol | 2.7.8.13 | scp:HMPREF0833_11991 | -
Udp-N-Acetyl-D-Glucosamine:N-Acetyl-Alpha-D-Muramyl(Oyl-L-Ala-Gamma-D-Glu-L-Lys-D-Ala-D-Ala)-Diphosphoundecaprenol 4-Beta-N-Acetylglucosaminlytransferase | MurAc(oyl-L-Ala-D-gamma-Glu-L-Lys-D-Ala-D-Ala)-diphospho- undecaprenol + UDP-N-acetylglucosamine <=> UDP + Undecaprenyl-diphospho-N-acetylmuramoyl-(N-acetylglucosamine)-L-alanyl-gamma-D-glutamyl-L-lysyl-D-alanyl-D-alanine | cytosol | 2.4.1.227 | scf:Spaf_0584 | -
L-alanyl-tRNA:undecaprenyl-diphospho-N-acetylmuramoyl-(N-acetylglucosamine)-L-alanyl-gamma-D-glutamyl-L-lysyl-D-alanyl-D-alanine N6-alanyltransferase | Undecaprenyl-diphospho-N-acetylmuramoyl-(N-acetylglucosamine)-L-alanyl-gamma-D-glutamyl-L-lysyl-D-alanyl-D-alanine + L-Alanyl-tRNA <=> Undecaprenyl-diphospho-N-acetylmuramoyl-(N-acetylglucosamine)-L-alanyl-gamma-D-glutamyl-L-lysyl-(L-alanyl)-D-alanyl-D-alanine + H+ + tRNA(Ala) | cytosol | 2.3.2.10 | scp:HMPREF0833_10855 | -
L-alanyl-tRNA:undecaprenyl-diphospho-N-acetylmuramoyl-(N-acetylglucosamine)-L-alanyl-gamma-D-glutamyl-L-lysyl-(L-alanyl)-D-alanyl-D-alanine alanyltransferase | L-Alanyl-tRNA + Undecaprenyl-diphospho-N-acetylmuramoyl-(N-acetylglucosamine)-L-alanyl-gamma-D-glutamyl-L-lysyl-(L-alanyl)-D-alanyl-D-alanine <=> Undecaprenyl-diphospho-N-acetylmuramoyl-(N-acetylglucosamine)-L-alanyl-gamma-D-glutamyl-L-lysyl-(L-alanyl-L-alanyl)-D-alanyl-D-alanine + H+ + tRNA(Ala) | cytosol | 2.3.2.- | ssah:HSISS4_00517 | -
Undecaprenyl-diphosphate phosphohydrolase | Bactoprenyl diphosphate + H2O => Phosphate + 2 H+ + Undecaprenylphosphate | cytosol | 3.6.1.27 | scp:HMPREF0833_11925 or scf:Spaf_1579 | -
Udp-N-Acetylmuramoyl-L-Alanyl-D-Glutamate:L-Lysine Gamma-Ligase (Adp-Forming) | ATP + L-Lysine + UDP-N-acetylmuramoyl-L-alanyl-D-glutamate => UDP-N-acetylmuramoyl-L-alanyl-D-glutamyl-L-lysine + ADP + Phosphate + H+ | cytosol | 6.3.2.7 | scf:Spaf_1551 | -
Udp-N-Acetylmuramoyl-L-Alanyl-D-Glutamyl-L-Lysine:Alanyl-D-Alanine Ligase (Adp-Forming) | UDP-N-acetylmuramoyl-L-alanyl-D-glutamyl-L-lysine + ATP + Ala-Ala <=> UDP-N-acetylmuramoyl-L-alanyl-D-glutamyl-L-lysyl-D-alanyl-D-alanine + ADP + Phosphate + H+ | cytosol | 6.3.2.10 | scp:HMPREF0833_10158 or halk:CUU95_12670 or slac:SKTS_14590 or dsf:UWK_01734 | -

Subsystem: Peptidoglycan biosynthesis